One subsystem of Escherichia coli str. K-12 substr. MG1655 (jmcamza/biotech-strains-gems), a genome-scale metabolic model of Escherichia coli: 16 reactions and 16 genes.
The model file names no subsystems; reactions are grouped by the subsystem or pathway that their identifiers have in BiGG, VMH, KEGG or MetaCyc, so a group may be only a fragment of its pathway.

1. Homoserine O-succinyltransferase, EC 2.3.1.46
   L-Homoserine + Succinyl-CoA => Coenzyme A + O-Succinyl-L-homoserine  (cytosol)
   Genes: NP_418437.1

2. O-succinylhomoserine lyase (L-cysteine), EC 2.5.1.48
   L-Cysteine + O-Succinyl-L-homoserine => L-Cystathionine + H+ + Succinate  (cytosol)
   Genes: NP_418374.1

3. Cystathionine b-lyase, EC 4.4.1.8
   L-Cystathionine + H2O => L-Homocysteine + Ammonium + Pyruvate  (cytosol)
   Genes: NP_416139.1 or NP_417481.1

4. Homocysteine S-methyltransferase, EC 2.1.1.10
   S-Adenosyl-L-methionine + L-Homocysteine => S-Adenosyl-L-homocysteine + H+ + L-Methionine  (cytosol)
   Genes: NP_414795.1

5. S-adenosylhomocysteine nucleosidase, EC 3.2.2.9
   S-Adenosyl-L-homocysteine + H2O => Adenine + S-Ribosyl-L-homocysteine  (cytosol)
   Genes: NP_414701.1

6. S-ribosylhomocysteine cleavage enzyme, EC 4.4.1.21
   S-Ribosyl-L-homocysteine => 4,5-dihydroxy-2,3-pentanedione + L-Homocysteine  (cytosol)
   Genes: NP_417172.1

7. 4,5-dihydroxy-2,3-pentanedione cyclization (spontaneous)
   4,5-dihydroxy-2,3-pentanedione => H2O + 4-hydroxy-5-methyl-3(2H)-furanone  (cytosol)
   Genes: none (spontaneous)

8. Homocysteine Methyltransferase, EC 2.1.1.10
   L-Homocysteine + S-Methyl-L-methionine => H+ + 2 L-Methionine  (cytosol)
   Genes: NP_414795.1

9. Methionine adenosyltransferase, EC 2.5.1.6
   ATP + H2O + L-Methionine => S-Adenosyl-L-methionine + Phosphate + Diphosphate  (cytosol)
   Genes: NP_417417.1

10. Cytosine 5 methyltransferase, EC 2.1.1.37
   S-Adenosyl-L-methionine + Cytosine <=> S-Adenosyl-L-homocysteine + H+ + 5-Methylcytosine  (cytosol)

11. Methionine g lyase, EC 4.4.1.11
   H2O + L-Methionine => 2-Oxobutanoate + Ammonium + Methanethiol  (cytosol)
   Genes: NP_417835.1

12. Methionine oxidation 2 (spontaneous)
   Hydrogen peroxide + L-Methionine => H2O + L-methionine-R-sulfoxide  (cytosol)
   Genes: none (spontaneous)

13. L-methionine-R-sulfoxide reductase, EC 1.8.4.14
   L-methionine-R-sulfoxide + Reduced thioredoxin => H2O + L-Methionine + Oxidized thioredoxin  (cytosol)
   Genes: (NP_416292.1 and NP_417077.1) or (NP_416292.1 and NP_418228.2)

14. Methionine synthase, EC 2.1.1.13
   5-Methyltetrahydrofolate + L-Homocysteine => H+ + L-Methionine + 5,6,7,8-Tetrahydrofolate  (cytosol)
   Genes: NP_418273.1 or NP_418443.1

15. METS, EC 2.1.1.13
   5-Methyltetrahydrofolate + L-Homocysteine => L-Methionine + 5,6,7,8-Tetrahydrofolate  (cytosol)
   Genes: NP_418273.1 or NP_418443.1

16. L-methionine-S-oxide reductase, EC 1.8.4.14
   L-Methionine Sulfoxide + Reduced thioredoxin => H2O + L-Methionine + Oxidized thioredoxin  (cytosol)
   Genes: (NP_417077.1 and NP_418007.3) or (NP_417077.1 and NP_418640.1) or (NP_418007.3 and NP_418228.2) or (NP_418228.2 and NP_418640.1)

Subsystem: Methionine Metabolism